Cardiolipin Biosynthesis CL(i-15:0/i-16:0/19:0/i-19:0) (PW604234)

Organism: Bos taurus
Category: Metabolic
Propagated by homology from PW465475

Reactions among these elements:
1. Dihydroxyacetone phosphate + NADH => Glycerol 3-phosphate + NAD; catalysed by Glycerol-3-phosphate dehydrogenase [NAD(+)], cytoplasmic (GPD1)
2. Isopentadecanoyl-CoA + Glycerol 3-phosphate => Coenzyme A + LysoPA(i-15:0/0:0); catalysed by Glycerol-3-phosphate acyltransferase

Proteins:
Glycerol-3-phosphate dehydrogenase [NAD(+)], cytoplasmic (GPD1, Q5EA88); Glycerol-3-phosphate dehydrogenase [NAD(+)], cytoplasmic (GPD1, Q2HJE6); Phosphatidate cytidylyltransferase 2 (CDS2, A0JNC1); CDP-diacylglycerol--glycerol-3-phosphate 3-phosphatidyltransferase, mitochondrial (PGS1, Q2KJ28); Glycerol-3-phosphate acyltransferase; 1-Acyl-sn-glycerol-3-phosphate acyltransferase epsilon; Phosphatidylglycerophosphatase and protein-tyrosine phosphatase 1; Cardiolipin synthase

Genes in the diagram:
GPAM, AGPAT4, PTPMT1, CRLS1

Metabolites:
CDP-DG(i-15:0/i-16:0); Coenzyme A; Cytidine monophosphate; Cytidine triphosphate; Dihydroxyacetone phosphate; Glycerol 3-phosphate; Hydrogen Ion; Isohexadecanoyl-CoA; Isopentadecanoyl-CoA; LysoPA(i-15:0/0:0); NAD; NADH; PG(16:0/16:0); Phosphate; Pyrophosphate; Water

Description:
Cardiolipin (CL) is an important component of the inner mitochondrial membrane where it constitutes about 20% of the total lipid composition. It is essential for the optimal function of numerous enzymes that are involved in mitochondrial energy metabolism (Wikipedia). Cardiolipin biosynthesis occurs mainly in the mitochondria, but there also exists an alternative synthesis route for CDP-diacylglycerol that takes place in the endoplasmic reticulum. This second route may supplement this pathway. All membrane-localized enzymes are coloured dark green in the image. First, dihydroxyacetone phosphate (or glycerone phosphate) from glycolysis is used by the cytosolic enzyme glycerol-3-phosphate dehydrogenase [NAD(+)] to synthesize sn-glycerol 3-phosphate. Second, the mitochondrial outer membrane enzyme glycerol-3-phosphate acyltransferase esterifies an acyl-group to the sn-1 position of sn-glycerol 3-phosphate to form 1-acyl-sn-glycerol 3-phosphate (lysophosphatidic acid or LPA). Third, the enzyme 1-acyl-sn-glycerol-3-phosphate acyltransferase converts LPA into phosphatidic acid (PA or 1,2-diacyl-sn-glycerol 3-phosphate) by esterifying an acyl-group to the sn-2 position of the glycerol backbone. PA is then transferred to the inner mitochondrial membrane to continue cardiolipin synthesis. Fourth, magnesium-dependent phosphatidate cytidylyltransferase catalyzes the conversion of PA into CDP-diacylglycerol. Fifth, CDP-diacylglycerol--glycerol-3-phosphate 3-phosphatidyltransferase synthesizes phosphatidylglycerophosphate (PGP). Sixth, phosphatidylglycerophosphatase and protein-tyrosine phosphatase dephosphorylates PGP to form phosphatidylglycerol (PG). Last, cardiolipin synthase catalyzes the synthesis of cardiolipin by transferring a phosphatidyl group from a second CDP-diacylglycerol to PG. It requires a divalent metal cation cofactor.